AGORA2 Rhizobium leguminosarum bv phaseoli 4292: Cell wall biosynthesis
Organism: Rhizobium leguminosarum bv phaseoli 4292
26 reactions and 26 genes.

1. Ethanolamine ammonia-lyase, EC 4.3.1.7
   Ethanolamine => Acetaldehyde + Ammonium  (cytosol)
   Genes: RLEG18_RS0116125 or RLEG18_RS0116130

2. glucosamine-1-phosphate N-acetyltransferase, EC 2.3.1.157
   Acetyl-CoA + D-Glucosamine 1-phosphate => N-Acetyl-D-glucosamine 1-phosphate + CoA + H+  (cytosol)
   Genes: (RLEG18_RS0133995 or RLEG18_RS0106025) and (RLEG18_RS0106025 or RLEG18_RS0133995)

3. glutamine synthetase (uaaAgld), EC 6.3.1.2
   ATP + Ammonium + Undecaprenyl-diphospho-N-acetylmuramoyl-(N-acetylglucosamine)-L-alanyl-D-glutamyl-L-lysyl-D-alanyl-D-alanine => ADP + H+ + phosphate + Undecaprenyl-diphospho-N-acetylmuramoyl-(N-acetylglucosamine)-L-alanyl-D-glutaminyl-L-lysyl-D-alanyl-D-alanine  (cytosol)
   Genes: RLEG18_RS0106080 or RLEG18_RS0128850

4. Hexadecanoyl(palmitoyl)-glycerol-3-phosphate O-acyltransferase
   Glycerol 3-phosphate + fa6coa,Iso-C16:0 CoA Isohexadecanoyl-CoA <=> 1-hexadecanoyl-sn-glycerol 3-phosphate + CoA  (cytosol)
   Genes: RLEG18_RS0103115 and (RLEG18_RS0106255 or RLEG18_RS0103695)

5. phosphoglucosamine mutase, EC 5.4.2.10
   D-Glucosamine 1-phosphate <=> D-Glucosamine 6-phosphate  (cytosol)
   Genes: RLEG18_RS0113880

6. Stearoyl-glycerol-3-phosphate O-acyltransferase
   Glycerol 3-phosphate + Stearoyl-CoA (n-C18:0CoA) => 1-octadecanoyl-sn-glycerol 3-phosphate + CoA  (cytosol)
   Genes: RLEG18_RS0103115 and (RLEG18_RS0103695 or RLEG18_RS0106255)

7. Tetradecanoyl-CoA(myristoyl)-glycerol-3-phosphate O-acyltransferase
   Glycerol 3-phosphate + Tetradecanoyl-CoA (n-C14:0CoA) <=> 1-tetradecanoyl-sn-glycerol 3-phosphate + CoA  (cytosol)
   Genes: (RLEG18_RS0103695 or RLEG18_RS0106255) and RLEG18_RS0103115

8. DTDP-4-Dehydrorhamnose 3, 5-Epimerase, EC 5.1.3.13
   dTDP-4-dehydro-6-deoxy-alpha-D-glucose(2-) => dTDP-4-dehydro-6-deoxy-L-mannose(2-)  (cytosol)
   Genes: RLEG18_RS0122260

9. Teichoic acid D-alanine substituted export
   Peptidoglycan polymer (n-1 subunits) + Prenol-45n teichoic acid-alanine substituted <=> glycerol teichoic acid (n=45), linked, D-ala substituted + Undecaprenyl phosphate  (cytosol)
   Genes: RLEG18_RS0122420 and unknown gene

10. phospho-N-acetylmuramoyl-pentapeptide-transferase (gamma-glutamate), EC 2.7.8.13
   UDP-N-acetylmuramoyl-L-alanyl-gamma-D-glutamyl-L-lysyl-D-alanyl-D-alanine + Undecaprenyl phosphate => Undecaprenyl-diphospho-N-acetylmuramoyl-L-alanyl-gamma-D-glutamyl-L-lysyl-D-alanyl-D-alanine + UMP  (cytosol)
   Genes: RLEG18_RS0110700

11. UDP-N-acetylglucosamine-N-acetylmuramyl-(pentapeptide)pyrophosphoryl-undecaprenol N-acetylglucosamine transferase, EC 2.4.1.227
   Undecaprenyl-diphospho-N-acetylmuramoyl-L-alanyl-gamma-D-glutamyl-L-lysyl-D-alanyl-D-alanine + UDP-N-acetyl-alpha-D-glucosamine(2-) => H+ + Undecaprenyl-diphospho-N-acetylmuramoyl-(N-acetylglucosamine)-L-alanyl-gamma-D-glutamyl-L-lysyl-D-alanyl-D-alanine + UDP  (cytosol)
   Genes: RLEG18_RS0110685

12. glutamine synthetase (uaaGgla), EC 6.3.1.2
   ATP + Ammonium + Undecaprenyl-diphospho-N-acetylmuramoyl-(N-acetylglucosamine)-L-alanyl-gamma-D-glutamyl-L-lysyl-D-alanyl-D-alanine => ADP + H+ + phosphate + Undecaprenyl-diphospho-N-acetylmuramoyl-(N-acetylglucosamine)-L-alanyl-D-isoglutaminyl-L-lysyl-D-alanyl-D-alanine  (cytosol)
   Genes: RLEG18_RS0106080 or RLEG18_RS0128850

13. phospho-N-acetylmuramoyl-pentapeptide-transferase (meso-2,6-diaminopimelate), EC 2.7.8.13
   Undecaprenyl phosphate + UDP-N-acetylmuramoyl-L-alanyl-D-glutamyl-meso-2,6-diaminopimeloyl-D-alanyl-D-alanine => Undecaprenyl-diphospho-N-acetylmuramoyl-L-alanyl-D-glutamyl-meso-2,6-diaminopimeloyl-D-alanyl-D-alanine + UMP  (cytosol)
   Genes: RLEG18_RS0110700

14. UDP-N-acetylglucosamine-N-acetylmuramyl-(pentapeptide)pyrophosphoryl-undecaprenol N-acetylglucosamine transferase, EC 2.4.1.227
   UDP-N-acetyl-alpha-D-glucosamine(2-) + Undecaprenyl-diphospho-N-acetylmuramoyl-L-alanyl-D-glutamyl-meso-2,6-diaminopimeloyl-D-alanyl-D-alanine => H+ + Undecaprenyl-diphospho-N-acetylmuramoyl-(N-acetylglucosamine)-L-ala-D-glu-meso-2,6-diaminopimeloyl-D-ala-D-ala + UDP  (cytosol)
   Genes: RLEG18_RS0110685

15. glutamine synthetase (uaagmda), EC 6.3.1.2
   ATP + Ammonium + Undecaprenyl-diphospho-N-acetylmuramoyl-(N-acetylglucosamine)-L-ala-D-glu-meso-2,6-diaminopimeloyl-D-ala-D-ala => ADP + H+ + phosphate + Undecaprenyl-diphospho-N-acetylmuramoyl-(N-acetylglucosamine)-L-alanyl-D-glutaminyl-meso-2,6-diaminopimeloyl-D-alanyl-D-alanine  (cytosol)
   Genes: RLEG18_RS0106080 or RLEG18_RS0128850

16. Peptidoglycan subunit synthesis
   Peptidoglycan polymer (n-1 subunits) + H+ + Undecaprenyl-diphospho-N-acetylmuramoyl-(N-acetylglucosamine)-L-ala-D-glu-meso-2,6-diaminopimeloyl-D-ala-D-ala => Peptidoglycan polymer (n subunits) + CO2 + Undecaprenyl diphosphate  (cytosol)
   Genes: RLEG18_RS0129315 or RLEG18_RS0103730 or RLEG18_RS0118865 or RLEG18_RS0130205 or RLEG18_RS0101705

17. undecaprenyl-diphosphatase, EC 3.6.1.27
   H2O + Undecaprenyl diphosphate => H+ + phosphate + Undecaprenyl phosphate  (cytosol)
   Genes: RLEG18_RS0119680

18. Teichoic acid glucose substituted export
   Peptidoglycan polymer (n-1 subunits) + Prenol-45n teichoic acid-glucose substituted <=> glycerol teichoic acid (n=45), linked, glucose substituted + Undecaprenyl phosphate  (cytosol)
   Genes: RLEG18_RS0122420 and unknown gene

19. Teichoic acid unsubstituted export
   Peptidoglycan polymer (n-1 subunits) + Prenol-45n teichoic acid <=> glycerol teichoic acid (n=45), linked, unsubstituted + Undecaprenyl phosphate  (cytosol)
   Genes: unknown gene and RLEG18_RS0122420

20. UDP-N-acetylenolpyruvoylglucosamine reductase, EC 1.1.1.158
   H+ + NADPH + UDP-N-acetyl-3-O-(1-carboxyvinyl)-D-glucosamine => NADP+ + UDP-N-acetylmuramate  (cytosol)
   Genes: RLEG18_RS0110675

21. UDP-N-acetylmuramoyl-L-alanine synthetase, EC 6.3.2.8
   L-alanine + ATP + UDP-N-acetylmuramate => ADP + H+ + phosphate + UDP-N-acetylmuramoyl-L-alanine  (cytosol)
   Genes: RLEG18_RS0110680

22. UDP-N-acetylmuramoyl-L-alanyl-D-glutamate synthetase, EC 6.3.2.9
   ATP + D-Glutamate + UDP-N-acetylmuramoyl-L-alanine => ADP + H+ + phosphate + UDP-N-acetylmuramoyl-L-alanyl-D-glutamate  (cytosol)
   Genes: RLEG18_RS0110695

23. UDP-N-acetylmuramoyl-L-alanyl-D-glutamyl-meso-2,6-diaminopimelate synthetase, EC 6.3.2.13
   meso-2,6-Diaminoheptanedioate + ATP + UDP-N-acetylmuramoyl-L-alanyl-D-glutamate => ADP + H+ + phosphate + UDP-N-acetylmuramoyl-L-alanyl-D-gamma-glutamyl-meso-2,6-diaminopimelate  (cytosol)
   Genes: RLEG18_RS0110710

24. UDP-N-acetylmuramoyl-L-alanyl-D-glutamyl-meso-2,6-diaminopimeloyl-D-alanyl-D-alanine synthetase, EC 6.3.2.15
   D-Alanyl-D-alanine + ATP + UDP-N-acetylmuramoyl-L-alanyl-D-gamma-glutamyl-meso-2,6-diaminopimelate => ADP + H+ + phosphate + UDP-N-acetylmuramoyl-L-alanyl-D-glutamyl-meso-2,6-diaminopimeloyl-D-alanyl-D-alanine  (cytosol)

25. Undecaprenyl diphosphate synthase, EC 2.5.1.31
   Farnesyl diphosphate + 8 Isopentenyl diphosphate => 8 Diphosphate + Undecaprenyl diphosphate  (cytosol)
   Genes: RLEG18_RS0105395

26. URFGTT, EC 2.1.1.-
   2-Octaprenyl-6-methoxy-1,4-benzoquinone + S-Adenosyl-L-methionine => 2-Octaprenyl-3-methyl-6-methoxy-1,4-benzoquinone + S-Adenosyl-L-homocysteine + H+  (cytosol)
   Genes: RLEG18_RS0120770

Genes: RLEG18_RS0116125, RLEG18_RS0116130, RLEG18_RS0133995, RLEG18_RS0106025, RLEG18_RS0106080, RLEG18_RS0128850, RLEG18_RS0103115, RLEG18_RS0106255, RLEG18_RS0103695, RLEG18_RS0110700, RLEG18_RS0129315, RLEG18_RS0103730, RLEG18_RS0118865, RLEG18_RS0130205, RLEG18_RS0101705, RLEG18_RS0113880, RLEG18_RS0122260, RLEG18_RS0122420, RLEG18_RS0110710, RLEG18_RS0110685, RLEG18_RS0110695, RLEG18_RS0110680, RLEG18_RS0110675, RLEG18_RS0119680, RLEG18_RS0105395, RLEG18_RS0120770